One subsystem of S74_minglc_871_04-11-2021 (andreas-wagner-uzh/community-assembly-2022), a genome-scale metabolic model of an organism or community that the file does not name: 3 reactions.
The model file names no subsystems; reactions are grouped by the subsystem or pathway that their identifiers have in BiGG, VMH, KEGG or MetaCyc, so a group may be only a fragment of its pathway.

- NADP + CoA + 3-Oxopropanoate ⇌ NADPH + H+ + Malonyl-CoA in the cytosol. 3-Oxopropanoate:NADP+ oxidoreductase (decarboxylating,, no gene assigned.
- ATP + ppa ⇌ PPi + Propionyladenylate in the cytosol. Propanoate:CoA ligase (AMP-forming), no gene assigned.
- H2O + 1-Aminocyclopropane-1-carboxylate ⇌ NH3 + 2-Oxobutyrate in the cytosol. 1-Aminocyclopropane-1-carboxylate endolyase (deaminating), no gene assigned.

Subsystem: Propanoate metabolism